Sulfur metabolism in Saccharomyces cerevisiae S288C
Subsystem of The Consensus Genome-Scale Metabolic Model of Yeast (vttresearch/Comp2GPR), a genome-scale metabolic model of Saccharomyces cerevisiae S288C. It holds 16 reactions and 14 genes.

1. thiosulfate:cyanide sulfurtranserase, EC 2.8.1.1, 2.8.1.-
   hydrogen cyanide + thiosulfate <=> 2 H+ + sulphite + thiocyanate  (mitochondrion)
   Genes: TUM1 or RDL1 or RDL2
   KEGG R01931; MetaNetX MNXR138187
   Note: added after new annotation (PR #142) | MetaNetX ID curated (PR #220) | model.S(606,3687) curated (PR #222)

2. hypotaurine:NAD+ oxidoreductase, EC 1.8.1.3
   H2O + NAD + hypotaurine => H+ + NADH + taurine  (cytoplasm)
   KEGG R01681; MetaNetX MNXR107116
   Note: added after the Biolog update (PR #149); rhea:17385;cysteamine S-phosphate_P Source

3. taurine dioxygenase, EC 1.14.11.-
   2-oxoglutarate + oxygen + taurine => aminoacetaldehyde + CO2 + H+ + succinate + sulphite  (cytoplasm)
   Genes: JLP1
   Evidence: PMID 10482536
   KEGG R05320; MetaNetX MNXR104730

4. alkanesulfonate dioxygenase
   2-oxoglutarate + oxygen + alkanesulfonate <=> aminoacetaldehyde + CO2 + succinate + sulphite  (cytoplasm)
   Genes: JLP1
   Note: Sulfur volatiles curation (PR #296)

5. sulfite reductase (NADPH2), EC 1.8.1.2
   4 H+ + 3 NADPH + sulphite => 3 H2O + hydrogen sulfide + 3 NADP(+)  (cytoplasm)
   Genes: MET10 and MET5
   KEGG R00858; MetaNetX MNXR104650
   Note: model.S(601,786) curated (PR #222)

6. Hydrogen sulfide oxidation
   hydrogen sulfide + 2 oxygen => H+ + sulphate  (cytoplasm)
   Note: added after the Biolog update (PR #149); general sulfur metabolism_S Source

7. sulfate adenylyltransferase, EC 2.7.7.4
   ATP + H+ + sulphate => 5'-adenylyl sulfate + diphosphate  (cytoplasm)
   Genes: MET3
   Evidence: PMID 197388
   KEGG R00529; MetaNetX MNXR104240

8. adenylyl-sulfate kinase, EC 2.7.1.25
   5'-adenylyl sulfate + ATP => 3'-phospho-5'-adenylyl sulfate + ADP + H+  (cytoplasm)
   Genes: MET14
   Evidence: PMID 1654509
   KEGG R00509; MetaNetX MNXR95159

9. phosphoadenylyl-sulfate reductase (thioredoxin), EC 1.8.4.8
   3'-phospho-5'-adenylyl sulfate + TRX1 => adenosine 3',5'-bismonophosphate + H+ + sulphite + TRX1 disulphide  (cytoplasm)
   Genes: (TRX2 and MET16) or (TRX1 and MET16)
   Evidence: PMID 2203779
   MetaNetX MNXR137297
   Note: model.S(601,680) curated (PR #222)

10. 3',5'-bisphosphate nucleotidase, EC 3.1.3.7
   adenosine 3',5'-bismonophosphate + H2O => AMP + phosphate  (cytoplasm)
   Genes: MET22
   Evidence: PMID 7809627
   KEGG R00188; MetaNetX MNXR96321

11. sulfate adenylyltransferase (ADP), EC 2.7.7.5
   5'-adenylyl sulfate + phosphate => ADP + H+ + sulphate  (cytoplasm)
   Genes: APA1
   Evidence: PMID 2556364
   KEGG R00530; MetaNetX MNXR104444

12. trithionate thiosulfohydrolase, EC 3.12.1.1
   H2O + trithionate <=> sulphate + thiosulfate  (cytoplasm)
   KEGG R01930
   Note: Sulfur volatiles curation (PR #296)

13. FMNH2-dependent alkanesulfonate monooxygenase, EC 1.14.14.5
   FMNH2 + oxygen + 2-hydroxyethane-1-sulfonate => FMN + glycolaldehyde + 2 H+ + H2O + sulphite  (cytoplasm)
   MetaNetX MNXR99485
   Note: added after the Biolog update (PR #149); rhea:29715;2-hydroxyethane-1-sulfonate_S Source | model.S(601,3793) curated (PR #222)

14. L-cysteine hydrogen-sulfide-lyase (deaminating; pyruvate-forming), EC 4.4.1.28
   H2O + L-cysteine <=> ammonium + pyruvate + hydrogen sulfide  (mitochondrion)
   Genes: IRC7
   KEGG R00782
   Note: Sulfur volatiles curation (PR #296)

15. L-cysteine:2-oxoglutarate aminotransferase, EC 2.6.1.1
   2-oxoglutarate + L-cysteine <=> L-glutamate + 3-mercaptopyruvate  (cytoplasm)
   KEGG R00896
   Note: Sulfur volatiles curation (PR #296)

16. 3-mercaptopyruvate sulfurtransferase, EC 2.8.1.2
   TRX1 + 3-mercaptopyruvate => hydrogen sulfide + pyruvate + TRX1 disulphide  (cytoplasm)
   Genes: TUM1
   KEGG R03105
   Note: Sulfur volatiles curation (PR #296)

Genes: MET22, MET14, TRX2, MET16, TRX1, MET3, APA1, MET10, MET5, JLP1, TUM1, RDL1, RDL2, IRC7